One subsystem of bin44.mdl (vicru93/Community-scale-metabolic-modelling-in-AD), a genome-scale metabolic model of an organism or community that the file does not name: 5 reactions and 4 genes.
The model file names no subsystems; reactions are grouped by the subsystem or pathway that their identifiers have in BiGG, VMH, KEGG or MetaCyc, so a group may be only a fragment of its pathway.

1. Sedoheptulose-7-phosphate:D-glyceraldehyde-3-phosphate glycolaldehyde transferase, EC 2.2.1.1
   Glyceraldehyde3-phosphate + Sedoheptulose7-phosphate <-> ribose-5-phosphate + D-Xylulose5-phosphate  (cytosol)
   Genes: bin44.fa_assembly.RAST.CDS.505_mRNA and bin44.fa_assembly.RAST.CDS.505
   Rhea 10511; KEGG R01641; MetaNetX MNXR107105

2. D-ribose-5-phosphate aldose-ketose-isomerase, EC 5.3.1.6
   ribose-5-phosphate <-> D-Ribulose5-phosphate  (cytosol)
   Genes: bin44.fa_assembly.RAST.CDS.80 and bin44.fa_assembly.RAST.CDS.80_mRNA
   Rhea 14660; KEGG R01056; MetaNetX MNXR106809

3. D-Ribulose-5-phosphate 3-epimerase, EC 5.1.3.1
   D-Ribulose5-phosphate -> D-Xylulose5-phosphate  (cytosol)
   Rhea 13680; KEGG R01529; MetaNetX MNXR104083

4. ATP:D-ribose-5-phosphate diphosphotransferase, EC 2.7.6.1
   ATP + ribose-5-phosphate -> AMP + H+ + PRPP  (cytosol)
   Rhea 15612; KEGG R01049; MetaNetX MNXR106802

5. 6-Phospho-D-gluconate:NADP+ 2-oxidoreductase (decarboxylating), EC 1.1.1.44, 1.1.1.351
   NADP + 6-Phospho-D-gluconate -> NADPH + CO2 + D-Ribulose5-phosphate  (cytosol)
   Rhea 10119, 10117; KEGG R01528; MetaNetX MNXR100389

Subsystem: Pentose phosphate pathway